One subsystem of Gut microbiome atlas model msp_0330, a genome-scale metabolic model of Firmicutes bacterium CAG:534 (metagenomic species pangenome msp_0330): 7 reactions.
The model file names no subsystems; reactions are grouped by the subsystem or pathway that their identifiers have in BiGG, VMH, KEGG or MetaCyc, so a group may be only a fragment of its pathway.

- NH3 + L-Glutamate -> 2 H2O + H+ + 4-Amino-4-cyanobutanoic acid in the cytosol. gamma-Amino-gamma-cyanobutanoate aminohydrolase (EC 3.5.5.1), no gene assigned.
- H2O + (R)-Amygdalin -> D-Glucose + (R)-Prunasin in the cytosol. amygdalin beta-glucosidase (EC 3.2.1.117), no gene assigned.
- H2O + (R)-Prunasin -> D-Glucose + Mandelonitrile in the cytosol. (R)-Prunasin beta-D-glucohydrolase (EC 3.2.1.118), no gene assigned.
- NH3 + Alanine -> 2 H2O + H+ + alpha-Aminopropiononitrile in the cytosol. alpha-Aminopropiononitrile aminohydrolase (EC 3.5.5.1), no gene assigned.
- L-Glutamate + L-3-Cyanoalanine <-> H2O + gamma-Glutamyl-beta-cyanoalanine in the cytosol. (5-Glutamyl)-peptide:amino-acid 5-glutamyltransferase (EC 2.3.2.2), no gene assigned.
- NH3 + L-Alanine -> 2 H2O + H+ + alpha-Aminopropiononitrile in the cytosol. nitrilase (EC 3.5.5.1), no gene assigned.
- L-Glutamate + 3-Aminopropiononitrile <-> H2O + gamma-Glutamyl-3-aminopropiononitrile in the cytosol. gamma-Glutamyl-beta-aminopropiononitrile amidohydrolase (EC 2.3.2.2), no gene assigned.

Subsystem: Cyanoamino acid metabolism